Path2Models BMID000000141327: Pentose phosphate pathway
Organism: Enterobacter aerogenes (strain ATCC 13048 / DSM 30053 / JCM 1235 / KCTC 2190 / NBRC 13534 / NCIMB 10102 / NCTC 10006)
35 reactions and 69 genes.
The model assigns no subsystems; reactions are grouped by the KEGG pathway of their KEGG reaction, so a group may be only a fragment of its pathway. Arrows are two-way because the pipeline did not curate directions.

1. D-fructose-1,6-bisphosphate D-glyceraldehyde-3-phosphate-lyase (glycerone-phosphate-forming), EC 4.1.2.13
   D-fructofuranose 1,6-bisphosphate(4-) ⇌ D-glyceraldehyde 3-phosphate + glycerone phosphate  (intracellular)
   Genes: EAE_02960 or EAE_23670 or MetaCyc_GHNA_3802_MONOMER or MetaCyc_GHNA_606_MONOMER or MetaCyc_GHNA_4796_MONOMER
   KEGG R01068, R01070

2. 2-dehydro-3-deoxy-D-gluconate-6-phosphate D-glyceraldehyde-3-phosphate-lyase, EC 4.1.2.-, 4.1.2.14
   pyruvate + D-glyceraldehyde 3-phosphate ⇌ 2-dehydro-3-deoxy-6-phosphonato-D-gluconate(3-)  (intracellular)
   Genes: EAE_22800 or MetaCyc_GHNA_4618_MONOMER
   KEGG R05605

3. ATP:2-dehydro-3-deoxy-D-gluconate 6-phosphotransferase, EC 2.7.1.45
   H(+) + 2-dehydro-3-deoxy-6-phosphonato-D-gluconate(3-) + ADP ⇌ ATP + 2-dehydro-3-deoxy-D-gluconate  (intracellular)
   Genes: EAE_05890 or EAE_06050 or MetaCyc_GHNA_1193_MONOMER
   KEGG R01541

4. 6-Phospho-D-gluconate hydro-lyase(2-dehydro-3-deoxy-6-phospho-D-gluconate-forming), EC 4.2.1.12
   H2O + 2-dehydro-3-deoxy-6-phosphonato-D-gluconate(3-) ⇌ 6-phosphonatooxy-D-gluconate  (intracellular)
   Genes: EAE_22805 or MetaCyc_GHNA_4619_MONOMER
   KEGG R02036

5. 6-phospho-D-gluconate:NADP+ 2-oxidoreductase (decarboxylating), EC 1.1.1.-, 1.1.1.44
   CO(2) + D-ribulose 5-phosphate(2-) + NADPH ⇌ 6-phosphonatooxy-D-gluconate + NADP(+)  (intracellular)
   Genes: EAE_23480 or MetaCyc_GHNA_4762_MONOMER
   KEGG R01528

6. 6-Phospho-D-glucono-1,5-lactone lactonohydrolase, EC 3.1.1.31
   H2O + 6-O-phosphono-D-glucono-1,5-lactone ⇌ H(+) + 6-phosphonatooxy-D-gluconate  (intracellular)
   Genes: EAE_14340 or MetaCyc_GHNA_1434_MONOMER or MetaCyc_GHNA_2932_MONOMER
   KEGG R02035

7. ATP:D-Gluconate 6-phosphotransferase, EC 2.7.1.12
   H(+) + 6-phosphonatooxy-D-gluconate + ADP ⇌ ATP + D-gluconate  (intracellular)
   Genes: EAE_05410 or MetaCyc_GHNA_1097_MONOMER
   KEGG R01737

8. D-Gluconate:(acceptor) 2-oxidoreductase, EC 1.1.99.3
   H(+) + D-gluconate + FAD ⇌ H(+) + FADH2 + 2-dehydro-D-gluconate  (intracellular)
   Genes: EAE_17470 or EAE_17475 or EAE_06060
   KEGG R01741

9. D-gluconate:NADP+ 2-oxidoreductase, EC 1.1.1.215
   H(+) + 2-dehydro-D-gluconate + NADPH ⇌ D-gluconate + NADP(+)  (intracellular)
   Genes: EAE_06060 or EAE_17470 or EAE_17475
   KEGG R01739

10. D-Glucono-1,5-lactone lactonohydrolase, EC 3.1.1.17
   H2O + D-glucono-1,5-lactone ⇌ H(+) + D-gluconate  (intracellular)
   Genes: MetaCyc_GHNA_217_MONOMER
   KEGG R01519

11. D-glucose-6-phosphate:NADP+ 1-oxidoreductase, EC 1.1.1.49
   H(+) + 6-O-phosphono-D-glucono-1,5-lactone + NADPH ⇌ NADP(+) + beta-D-glucose 6-phosphate(2-)  (intracellular)
   Genes: EAE_22810 or MetaCyc_GHNA_4620_MONOMER
   KEGG R00835, R02736

12. alpha-D-Glucose 6-phosphate ketol-isomerase, EC 5.1.3.15, 5.3.1.9
   alpha-D-glucose 6-phosphate(2-) ⇌ beta-D-glucose 6-phosphate(2-)  (intracellular)
   Genes: EAE_08345 or EAE_21725
   KEGG R02739

13. beta-D-Glucose:NADP+ 1-oxoreductase, EC 1.1.1.119, 1.1.1.47
   H(+) + D-glucono-1,5-lactone + NADPH ⇌ beta-D-glucose + NADP(+)  (intracellular)
   Genes: MetaCyc_GHNA_2334_MONOMER or MetaCyc_GHNA_3579_MONOMER
   KEGG R01521

14. 6-phospho-D-gluconate:NADP+ 2-oxidoreductase, EC 1.1.1.43
   H(+) + 6-phospho-2-dehydro-D-gluconate(3-) + NADPH ⇌ 6-phosphonatooxy-D-gluconate + NADP(+)  (intracellular)
   Genes: MetaCyc_GHNA_3562_MONOMER
   KEGG R02034

15. D-glyceraldehyde 3-phosphate:NADP+ oxidoreductase, EC 1.2.1.9
   H2O + NADP(+) + D-glyceraldehyde 3-phosphate ⇌ 2 H(+) + 3-phospho-D-glycerate + NADPH  (intracellular)
   Genes: MetaCyc_GHNA_4140_MONOMER
   KEGG R01058

16. ATP:2-dehydro-D-gluconate 6-phosphate, EC 2.7.1.13
   H(+) + 6-phospho-2-dehydro-D-gluconate(3-) + ADP ⇌ ATP + 2-dehydro-D-gluconate  (intracellular)
   KEGG R02658

17. 2-deoxy-D-ribose-5-phosphate acetaldehyde-lyase (D-glyceraldehyde-3-phosphate-forming), EC 4.1.2.4
   D-glyceraldehyde 3-phosphate + acetaldehyde ⇌ 2-deoxy-D-ribofuranose 5-phosphate(2-)  (intracellular)
   Genes: EAE_10580 or MetaCyc_GHNA_2162_MONOMER
   KEGG R01066

18. R02750, EC 2.7.1.15
   H(+) + 2-deoxy-D-ribofuranose 5-phosphate(2-) + ADP ⇌ ATP + Deoxyribose  (intracellular)
   Genes: EAE_07265
   KEGG R02750

19. 2-deoxy-D-ribose 1-phosphate 1,5-phosphomutase, EC 5.4.2.7
   2-deoxy-alpha-D-ribose 1-phosphate(2-) ⇌ 2-deoxy-D-ribofuranose 5-phosphate(2-)  (intracellular)
   Genes: EAE_10590 or MetaCyc_GHNA_2164_MONOMER
   KEGG R02749

20. Sedoheptulose-7-phosphate:D-glyceraldehyde-3-phosphate glycolaldehyde transferase, EC 2.2.1.1
   sedoheptulose 7-phosphate(2-) + D-glyceraldehyde 3-phosphate ⇌ D-xylulose 5-phosphate(2-) + D-ribose 5-phosphate  (intracellular)
   Genes: EAE_00465 or EAE_02975 or EAE_13590 or EAE_13595 or MetaCyc_GHNA_2771_MONOMER or MetaCyc_GHNA_2772_MONOMER or MetaCyc_GHNA_97_MONOMER or MetaCyc_GHNA_609_MONOMER
   KEGG R01641

21. ATP:D-ribose-5-phosphate diphosphotransferase, EC 2.7.6.1
   H(+) + AMP + 5-phosphoribosyl diphosphate ⇌ ATP + D-ribose 5-phosphate  (intracellular)
   Genes: EAE_16710 or MetaCyc_GHNA_3407_MONOMER
   KEGG R01049

22. D-Ribose 1,5-phosphomutase, EC 5.4.2.2, 5.4.2.7
   alpha-D-ribose 1-phosphate(2-) ⇌ D-ribose 5-phosphate  (intracellular)
   Genes: EAE_10590 or EAE_14060 or MetaCyc_GHNA_2164_MONOMER
   KEGG R01057

23. ATP:D-ribose 5-phosphotransferase, EC 2.7.1.15
   H(+) + ADP + D-ribose 5-phosphate ⇌ ATP + beta-D-ribose  (intracellular)
   Genes: EAE_07265
   KEGG R01051

24. D-ribose-5-phosphate aldose-ketose-isomerase, EC 5.3.1.20, 5.3.1.6
   D-ribulose 5-phosphate(2-) ⇌ D-ribose 5-phosphate  (intracellular)
   Genes: EAE_02935 or MetaCyc_GHNA_601_MONOMER
   KEGG R01056

25. D-Ribulose-5-phosphate 3-epimerase, EC 5.1.3.1
   D-xylulose 5-phosphate(2-) ⇌ D-ribulose 5-phosphate(2-)  (intracellular)
   Genes: EAE_05145 or MetaCyc_GHNA_1044_MONOMER
   KEGG R01529

26. D-Fructose 6-phosphate:D-glyceraldehyde-3-phosphate glycolaldehyde transferase, EC 2.2.1.1
   D-xylulose 5-phosphate(2-) + D-erythrose 4-phosphate(2-) ⇌ D-glyceraldehyde 3-phosphate + beta-D-fructofuranose 6-phosphate(2-)  (intracellular)
   Genes: EAE_00465 or EAE_02975 or EAE_13590 or EAE_13595 or MetaCyc_GHNA_2771_MONOMER or MetaCyc_GHNA_2772_MONOMER or MetaCyc_GHNA_97_MONOMER or MetaCyc_GHNA_609_MONOMER
   KEGG R01067, R01830

27. sedoheptulose-7-phosphate:D-glyceraldehyde-3-phosphate glyceronetransferase, EC 2.2.1.2
   D-erythrose 4-phosphate(2-) + beta-D-fructofuranose 6-phosphate(2-) ⇌ sedoheptulose 7-phosphate(2-) + D-glyceraldehyde 3-phosphate  (intracellular)
   Genes: EAE_00460 or EAE_10710 or MetaCyc_GHNA_96_MONOMER or MetaCyc_GHNA_2188_MONOMER
   KEGG R01827, R08575

28. ATP:D-fructose-6-phosphate 1-phosphotransferase, EC 2.7.1.11
   H(+) + D-fructofuranose 1,6-bisphosphate(4-) + ADP ⇌ ATP + beta-D-fructofuranose 6-phosphate(2-)  (intracellular)
   Genes: EAE_07545 or EAE_16965 or EAE_06460 or EAE_09580 or MetaCyc_GHNA_1527_MONOMER or MetaCyc_GHNA_3460_MONOMER
   KEGG R00756, R04779

29. D-Fructose-1,6-bisphosphate 1-phosphohydrolase, EC 3.1.3.11
   H2O + D-fructofuranose 1,6-bisphosphate(4-) ⇌ beta-D-fructofuranose 6-phosphate(2-) + phosphate  (intracellular)
   Genes: EAE_06460 or EAE_09580 or EAE_07545 or EAE_16965 or MetaCyc_GHNA_1305_MONOMER or MetaCyc_GHNA_1956_MONOMER
   KEGG R00762, R04780

30. alpha-D-Glucose 6-phosphate ketol-isomerase, EC 5.3.1.9
   beta-D-fructofuranose 6-phosphate(2-) ⇌ alpha-D-glucose 6-phosphate(2-)  (intracellular)
   Genes: EAE_08345 or MetaCyc_GHNA_1711_MONOMER
   KEGG R02740

31. ADP:D-fructose-6-phosphate 1-phosphotransferase, EC 2.7.1.146
   H(+) + AMP + D-fructofuranose 1,6-bisphosphate(4-) ⇌ ADP + beta-D-fructofuranose 6-phosphate(2-)  (intracellular)
   Genes: EAE_06460 or EAE_07545 or EAE_09580 or EAE_16965
   KEGG R05805, R09084

32. ATP:ribose-1,5-bisphosphate phosphotransferase, EC 2.7.4.23
   5-phosphoribosyl diphosphate + ADP ⇌ ATP + alpha-D-ribose 1,5-bisphosphate  (intracellular)
   Genes: EAE_08690 or MetaCyc_GHNA_1778_MONOMER
   KEGG R06836

33. D-glucose:ubiquinone oxidoreductase, EC 1.1.5.2
   D-glucono-1,5-lactone + Ubiquinol ⇌ D-glucopyranose + Ubiquinone  (intracellular)
   Genes: EAE_11450
   KEGG R06620

34. D-glucose:acceptor 1-oxidoreductase, EC 1.1.99.10, 1.1.99.35
   AH2 + D-glucono-1,5-lactone ⇌ D-glucopyranose + an oxidized electron acceptor  (intracellular)
   Genes: EAE_11450 or MetaCyc_GHNA_2334_MONOMER or MetaCyc_GHNA_3579_MONOMER
   KEGG R00305

35. ATP:(R)-glycerate 2-phosphotransferase, EC 2.7.1.165, 2.7.1.31
   H(+) + 2-phospho-D-glycerate + ADP ⇌ D-glycerate + ATP  (intracellular)
   Genes: MetaCyc_GHNA_406_MONOMER or MetaCyc_GHNA_828_MONOMER
   KEGG R08572

Genes: EAE_02960, EAE_23670, MetaCyc_GHNA_3802_MONOMER, MetaCyc_GHNA_606_MONOMER, MetaCyc_GHNA_4796_MONOMER, EAE_07545, EAE_16965, EAE_06460, EAE_09580, MetaCyc_GHNA_1527_MONOMER, MetaCyc_GHNA_3460_MONOMER, MetaCyc_GHNA_1305_MONOMER, MetaCyc_GHNA_1956_MONOMER, EAE_08345, MetaCyc_GHNA_1711_MONOMER, EAE_21725, EAE_08690, MetaCyc_GHNA_1778_MONOMER, EAE_22800, MetaCyc_GHNA_4618_MONOMER, EAE_07265, EAE_10590, MetaCyc_GHNA_2164_MONOMER, EAE_10580, MetaCyc_GHNA_2162_MONOMER, EAE_16710, MetaCyc_GHNA_3407_MONOMER, EAE_14060, EAE_00465, EAE_02975, EAE_13590, EAE_13595, MetaCyc_GHNA_2771_MONOMER, MetaCyc_GHNA_2772_MONOMER, MetaCyc_GHNA_97_MONOMER, MetaCyc_GHNA_609_MONOMER, EAE_02935, MetaCyc_GHNA_601_MONOMER, EAE_05145, MetaCyc_GHNA_1044_MONOMER, EAE_23480, MetaCyc_GHNA_4762_MONOMER, EAE_14340, MetaCyc_GHNA_1434_MONOMER, MetaCyc_GHNA_2932_MONOMER, EAE_22810, MetaCyc_GHNA_4620_MONOMER, EAE_05890, EAE_06050, MetaCyc_GHNA_1193_MONOMER, EAE_22805, MetaCyc_GHNA_4619_MONOMER, EAE_05410, MetaCyc_GHNA_1097_MONOMER, EAE_11450, EAE_17470, EAE_17475, EAE_06060, EAE_00460, EAE_10710, MetaCyc_GHNA_96_MONOMER, MetaCyc_GHNA_2188_MONOMER, MetaCyc_GHNA_2334_MONOMER, MetaCyc_GHNA_3579_MONOMER, MetaCyc_GHNA_217_MONOMER, MetaCyc_GHNA_3562_MONOMER, MetaCyc_GHNA_4140_MONOMER, MetaCyc_GHNA_406_MONOMER, MetaCyc_GHNA_828_MONOMER